One subsystem of 240612_draft_model (AzizBenA/iABA974_SoF1_GEM), a genome-scale metabolic model of an organism or community that the file does not name: 6 reactions and 5 genes.
The model file names no subsystems; reactions are grouped by the subsystem or pathway that their identifiers have in BiGG, VMH, KEGG or MetaCyc, so a group may be only a fragment of its pathway.

1. Benzaldehyde dehydrogenase, EC 1.2.1.28, 1.2.1.29
   Benzaldehyde + H2O + NAD+ <=> Benzoate + 2 H+ + NADH  (cytosol)
   Genes: AAFOLC_10255

2. Succinyl:benzoate CoA transferase
   Benzoate + 4 H+ + Succinyl-CoA <=> Benzoyl-CoA + Succinate  (cytosol)
   Genes: AAFOLC_20945

3. Benzoylsuccinyl-CoA thiolase
   CoA + 4 H+ + O-Succinylbenzoyl-CoA <=> Benzoyl-CoA + Succinyl-CoA  (cytosol)
   Genes: AAFOLC_19135

4. Phenylitaconyl-CoA hydratase, EC 4.2.1.-
   H2O + E-Phenylitaconyl-CoA <=> (Hydroxymethylphenyl)succinyl-CoA  (cytosol)
   Genes: AAFOLC_19125

5. 2-[hydroxy(phenyl)methyl]-succinyl-CoA dehydrogenase
   (Hydroxymethylphenyl)succinyl-CoA + NAD+ <=> H+ + NADH + O-Succinylbenzoyl-CoA  (cytosol)
   Genes: AAFOLC_19130

6. 4-hydroxybenzaldehyde dehydrogenase, EC 1.2.1.28, 1.2.1.64
   4-Hydroxybenzaldehyde + H2O + NAD+ <=> 4-Hydroxybenzoate + 2 H+ + NADH  (cytosol)
   Genes: AAFOLC_10255

Genes: AAFOLC_19135, AAFOLC_10255, AAFOLC_19130, AAFOLC_19125, AAFOLC_20945

Subsystem: Aromatic Compound degradation